One subsystem of Eggerthella lenta DSM 2243 (maitevs/proyecto_redes), a genome-scale metabolic model of Eggerthella lenta DSM 2243: 6 reactions and 9 genes.
The model file names no subsystems; reactions are grouped by the subsystem or pathway that their identifiers have in BiGG, VMH, KEGG or MetaCyc, so a group may be only a fragment of its pathway.

- 2-Oxoglutarate + L-alanine <=> L-glutamate + Pyruvate in the cytosol. L-Alanine Transaminase (EC 2.6.1.2), encoded by 479437.5.1523.peg.
- 2-Oxoglutarate + L-aspartate <=> L-glutamate + Oxaloacetate in the cytosol. Aspartate Transaminase (EC 2.6.1.1), encoded by 479437.5.164.peg or 479437.5.196.peg.
- L-alanine <=> D-alanine in the cytosol. Alanine Racemase (EC 5.1.1.1), encoded by 479437.5.2859.peg.
- 2 D-alanine + ATP-energy => ADP + D-Alanyl-D-alanine + Proton + Hydrogenphosphate in the cytosol. D-alanine--D-alanine ligase (EC 6.3.2.4), encoded by g.1738.peg.89 or g.1738.peg.907.
- L-aspartate + ATP-energy + L-glutamine + Water => AMP + L-asparagine + L-glutamate + Proton + Diphosphate in the cytosol. Asparagine Synthase (Glutamine-Hydrolysing) (EC 6.3.5.4), encoded by 479437.5.1082_12.peg or 479437.5.2185_12.peg.
- L-asparagine + Water => L-aspartate + Ammonium in the cytosol. L-Asparagine Amidohydrolase / Cyanoamino Acid Metabolism / Nitrogen Metabolism Ec:3.5.1.1 Ec:3.5.1.38, encoded by 479437.5.795_16.peg.

Genes: 479437.5.1523.peg, 479437.5.1082_12.peg, 479437.5.2185_12.peg, g.1738.peg.89, g.1738.peg.907, 479437.5.2859.peg, 479437.5.164.peg, 479437.5.196.peg, 479437.5.795_16.peg

Subsystem: Alanine and Aspartate Metabolism